Glutamate metabolism in an organism or community that the file does not name
Subsystem of SRR9275272.asm1 (Gibbons-Lab/2021_microbiome_course_data), a genome-scale metabolic model of an organism or community that the file does not name. It holds 8 reactions and 14 genes.
The model file names no subsystems; reactions are grouped by the subsystem or pathway that their identifiers have in BiGG, VMH, KEGG or MetaCyc, so a group may be only a fragment of its pathway.

- L-Glutamine + H2O -> L-Glutamate + Ammonium in the periplasm. Glutaminase (EC 1.4.1.13, 1.4.7.1, 3.5.1.2, 3.5.1.38, 4.3.3.6, 6.3.4.2, 6.3.5.2, 6.3.5.4, 6.3.5.5), encoded by k141_46_56. Rhea 15889, 15890; KEGG R00256; MetaNetX MNXR100030.
- ATP + L-Glutamate + Ammonium -> ADP + L-Glutamine + H+ + Phosphate in the cytosol. Glutamine synthetase (EC 6.3.1.2), encoded by k141_75_201. Rhea 16169, 16170; KEGG R00253; MetaNetX MNXR100024.
- L-Glutamine + H2O -> L-Glutamate + Ammonium in the cytosol. Glutaminase (EC 1.4.1.13, 1.4.7.1, 3.5.1.2, 3.5.1.38, 4.3.3.6, 6.3.4.2, 6.3.5.2, 6.3.5.4, 6.3.5.5), encoded by k141_45_26 or k141_45_40 or k141_46_108 or k141_46_109 or k141_75_55 or k141_85_177. Rhea 15889, 15890; KEGG R00256; MetaNetX MNXR100030.
- L-Glutamate + H+ -> 4-Aminobutanoate + CO2 in the cytosol. Glutamate Decarboxylase (EC 4.1.1.15), encoded by k141_72_90 or k141_75_54. Rhea 17785, 17786; KEGG R00261; MetaNetX MNXR95942.
- L-Glutamate + H2O + NAD+ <-> 2-Oxoglutarate + H+ + NADH + Ammonium in the cytosol. Glutamate dehydrogenase  NAD (EC 1.4.1.2, 1.4.1.3, 1.4.1.4), encoded by k141_54_157. Rhea 15133, 15134; KEGG R00243; MetaNetX MNXR100085.
- L-Glutamate + H2O + NADP+ <-> 2-Oxoglutarate + H+ + NADPH + Ammonium in the cytosol. Glutamate dehydrogenase (NADP) (EC 1.4.1.13, 1.4.1.3, 1.4.1.4), encoded by k141_54_157 or (k141_45_40 and k141_46_105). Rhea 11612, 11613; KEGG R00248; MetaNetX MNXR100086.
- 2-Oxoglutarate + L-Glutamine + H+ + NADH -> 2 L-Glutamate + NAD+ in the cytosol. Glutamate synthase  NADH2 (EC 1.4.1.14), encoded by k141_45_40 or k141_46_105 or k141_75_18 or (k141_46_104 and k141_46_105). Rhea 13753, 13754; KEGG R00093; MetaNetX MNXR100289.
- 2-Oxoglutarate + L-Glutamine + H+ + NADPH -> 2 L-Glutamate + NADP+ in the cytosol. Glutamate synthase (NADPH) (EC 1.4.1.13), encoded by k141_45_40 or k141_46_105 or k141_75_18 or (k141_45_40 and k141_46_105) or (k141_46_104 and k141_46_105). Rhea 15501, 15502; KEGG R00114; MetaNetX MNXR100291.

Genes: k141_75_201, k141_72_90, k141_75_54, k141_54_157, k141_45_40, k141_46_105, k141_45_26, k141_46_108, k141_46_109, k141_75_55, k141_85_177, k141_46_56, k141_75_18, k141_46_104